One subsystem of 2775506928_genes (wtscott31/megasphaera-mjr8396c-gem), a genome-scale metabolic model of an organism or community that the file does not name: 40 reactions and 4 genes.

1. Succinyl-CoA:acetyl-CoA C-acyltransferase, EC 2.3.1.16, 2.3.1.9
   CoA + 3-Oxoadipyl-CoA -> Acetyl-CoA + Succinyl-CoA  (cytosol)
   Genes: 2776382512 or 2776382513

2. Acetyl-CoA:acetyl-CoA C-acetyltransferase, EC 2.3.1.16, 2.3.1.9
   2 Acetyl-CoA <-> CoA + Acetoacetyl-CoA  (cytosol)
   Genes: 2776382512 or 2776382513

3. (S)-3-Hydroxybutanoyl-CoA:NAD+ oxidoreductase, EC 1.1.1.35
   NAD + (S)-3-Hydroxybutyryl-CoA <-> H+ + NADH + Acetoacetyl-CoA  (cytosol)
   Genes: 2776381615

4. acetyl-CoA:propanoyl-CoA 2-C-acetyltransferase, EC 2.3.1.16, 2.3.1.9
   Acetyl-CoA + Propionyl-CoA <-> CoA + 2-Methylacetoacetyl-CoA  (cytosol)
   Genes: 2776382512 or 2776382513

5. butanoyl-CoA:acetyl-CoA C-butanoyltransferase, EC 2.3.1.16, 2.3.1.9
   Acetyl-CoA + Butyryl-CoA <-> CoA + 3-Oxohexanoyl-CoA  (cytosol)
   Genes: 2776382512 or 2776382513

6. (S)-Hydroxyhexanoyl-CoA:NAD+ oxidoreductase, EC 1.1.1.35
   NAD + (S)-Hydroxyhexanoyl-CoA <-> H+ + NADH + 3-Oxohexanoyl-CoA  (cytosol)
   Genes: 2776381615

7. Octanoyl-CoA:acetyl-CoA C-acyltransferase, EC 2.3.1.16, 2.3.1.9
   Acetyl-CoA + Octanoyl-CoA <-> CoA + 3-Oxodecanoyl-CoA  (cytosol)
   Genes: 2776382512 or 2776382513

8. (S)-Hydroxydecanoyl-CoA:NAD+ oxidoreductase, EC 1.1.1.35
   NAD + (S)-Hydroxydecanoyl-CoA <-> H+ + NADH + 3-Oxodecanoyl-CoA  (cytosol)
   Genes: 2776381615

9. myristoyl-CoA:acetylCoA C-myristoyltransferase, EC 2.3.1.16, 2.3.1.9
   Acetyl-CoA + Myristoyl-CoA <-> CoA + 3-Oxopalmitoyl-CoA  (cytosol)
   Genes: 2776382512 or 2776382513

10. (S)-3-Hydroxyhexadecanoyl-CoA:NAD+ oxidoreductase, EC 1.1.1.35
   NAD + (S)-3-Hydroxyhexadecanoyl-CoA <-> H+ + NADH + 3-Oxopalmitoyl-CoA  (cytosol)
   Genes: 2776381615

11. Decanoyl-CoA:acetyl-CoA C-acyltransferase, EC 2.3.1.16, 2.3.1.9
   Acetyl-CoA + Decanoyl-CoA <-> CoA + 3-Oxododecanoyl-CoA  (cytosol)
   Genes: 2776382512 or 2776382513

12. (S)-3-Hydroxydodecanoyl-CoA:NAD+ oxidoreductase, EC 1.1.1.35
   NAD + (S)-3-Hydroxydodecanoyl-CoA <-> H+ + NADH + 3-Oxododecanoyl-CoA  (cytosol)
   Genes: 2776381615

13. Hexanoyl-CoA:acetyl-CoA C-acyltransferase, EC 2.3.1.16, 2.3.1.9
   Acetyl-CoA + Hexanoyl-CoA <-> CoA + 3-Oxooctanoyl-CoA  (cytosol)
   Genes: 2776382512 or 2776382513

14. (S)-Hydroxyoctanoyl-CoA:NAD+ oxidoreductase, EC 1.1.1.35
   NAD + (S)-Hydroxyoctanoyl-CoA <-> H+ + NADH + 3-Oxooctanoyl-CoA  (cytosol)
   Genes: 2776381615

15. rxn03796, EC 2.3.1.16, 2.3.1.9
   CoA + Benzoyl acetyl-CoA <-> H+ + Acetyl-CoA + Benzoyl-CoA  (cytosol)
   Genes: 2776382512 or 2776382513

16. Acyl-CoA:acetyl-CoA C-acyltransferase, EC 2.3.1.16, 2.3.1.9
   Acetyl-CoA + Acyl-CoA <-> CoA + 3-Oxoacyl-CoA  (cytosol)
   Genes: 2776382512 or 2776382513

17. (3S)-3-Hydroxyacyl-CoA:NAD+ oxidoreductase, EC 1.1.1.35
   NAD + (S)-3-Hydroxyacyl-CoA <-> H+ + NADH + 3-Oxoacyl-CoA  (cytosol)
   Genes: 2776381615

18. Lauroyl-CoA:acetyl-CoA C-acyltransferase, EC 2.3.1.16, 2.3.1.9
   Acetyl-CoA + Lauroyl-CoA <-> CoA + 3-Oxotetradecanoyl-CoA  (cytosol)
   Genes: 2776382512 or 2776382513

19. (S)-3-Hydroxytetradecanoyl-CoA:NAD+ oxidoreductase, EC 1.1.1.35
   H+ + NADH + 3-Oxotetradecanoyl-CoA -> NAD + (S)-3-Hydroxytetradecanoyl-CoA  (cytosol)
   Genes: 2776381615

20. rxn07681, EC 2.3.1.16, 2.3.1.9
   Acetyl-CoA + OPC6-CoA <-> CoA + 3-Oxo-OPC8-CoA  (cytosol)
   Genes: 2776382512 or 2776382513

21. rxn07680, EC 1.1.1.35
   NAD + 3-Hydroxy-OPC8-CoA <-> H+ + NADH + 3-Oxo-OPC8-CoA  (cytosol)
   Genes: 2776381615

22. rxn07685, EC 2.3.1.16, 2.3.1.9
   Acetyl-CoA + OPC4-CoA <-> CoA + 3-Oxo-OPC6-CoA  (cytosol)
   Genes: 2776382512 or 2776382513

23. rxn07684, EC 1.1.1.35
   NAD + 3-Hydroxy-OPC6-CoA <-> H+ + NADH + 3-Oxo-OPC6-CoA  (cytosol)
   Genes: 2776381615

24. rxn07689, EC 2.3.1.16, 2.3.1.9
   Acetyl-CoA + (+)-7-Isojasmonic acid CoA <-> CoA + 3-Oxo-OPC4-CoA  (cytosol)
   Genes: 2776382512 or 2776382513

25. rxn07688, EC 1.1.1.35
   NAD + 3-Hydroxy-OPC4-CoA <-> H+ + NADH + 3-Oxo-OPC4-CoA  (cytosol)
   Genes: 2776381615

26. rxn07727, EC 2.3.1.16, 2.3.1.9
   Acetyl-CoA + (4Z,7Z,10Z,13Z,16Z,19Z)-Docosahexaenoyl-CoA <-> CoA + (6Z,9Z,12Z,15Z,18Z,21Z)-3-Oxotetracosahexa-6,9,12,15,18,21-enoyl-CoA  (cytosol)
   Genes: 2776382512 or 2776382513

27. rxn07743, EC 2.3.1.16, 2.3.1.9
   Acetyl-CoA + (4Z,7Z,10Z,13Z,16Z)-Docosapentaenoyl-CoA <-> CoA + (6Z,9Z,12Z,15Z,18Z)-3-Oxotetracosapenta-6,9,12,15,18-enoyl-CoA  (cytosol)
   Genes: 2776382512 or 2776382513

28. 7-methyl-3-oxo-6-octenoyl-CoA:acetyl-CoA C-acyltransferase, EC 2.3.1.16, 2.3.1.9
   CoA + 7-Methyl-3-oxo-6-octenoyl-CoA <-> Acetyl-CoA + 5-Methylhex-4-enoyl-CoA  (cytosol)
   Genes: 2776382512 or 2776382513

29. 3-methylcrotonyl-CoA:acetyl-CoA C-acyltransferase, EC 2.3.1.16, 2.3.1.9
   CoA + 5-Methyl-3-oxo-4-hexenoyl-CoA <-> H+ + Acetyl-CoA + Dimethylacryloyl-CoA  (cytosol)
   Genes: 2776382512 or 2776382513

30. 3alpha,7alpha,24-trihydroxy-5beta-cholestanoyl-CoA:NAD+ oxidoreductase, EC 1.1.1.35
   NAD + 3alpha,7alpha,24-Trihydroxy-5beta-cholestanoyl-CoA <-> H+ + NADH + 3alpha,7alpha-Dihydroxy-5beta-24-oxocholestanoyl-CoA  (cytosol)
   Genes: 2776381615

31. acetyl-CoA C-acyltransferase, putative / 3-ketoacyl-CoA thiolase, putative, EC 2.3.1.16, 2.3.1.9
   CoA + 3alpha,7alpha-Dihydroxy-5beta-24-oxocholestanoyl-CoA -> Propionyl-CoA + Chenodeoxyglycocholoyl-CoA  (cytosol)
   Genes: 2776382512 or 2776382513

32. 3alpha,7alpha,12alpha,24-tetrahydroxy-5beta-cholestanoyl-CoA:NAD+ oxidoreductase, EC 1.1.1.35
   NAD + 3alpha,7alpha,12alpha,24-Tetrahydroxy-5beta-cholestanoyl-CoA <-> H+ + NADH + 3alpha,7alpha,12alpha-Trihydroxy-5beta-24-oxocholestanoyl-CoA  (cytosol)
   Genes: 2776381615

33. 3alpha,7alpha,12alpha,24-tetrahydroxy-5beta-cholestanoyl-CoA:NAD+ oxidoreductase, EC 1.1.1.35
   NAD + (24R,25R)-3alpha,7alpha,12alpha,24-Tetrahydroxy-5beta-cholestan-26- oyl-CoA <-> H+ + NADH + 3alpha,7alpha,12alpha-Trihydroxy-5beta-24-oxocholestanoyl-CoA  (cytosol)
   Genes: 2776381615

34. (3S)-3-Hydroxyacyl-CoA:NAD+ oxidoreductase, EC 1.1.1.35
   NAD + (Hydroxymethylphenyl)succinyl-CoA <-> H+ + NADH + Benzoylsuccinyl-CoA  (cytosol)
   Genes: 2776381615

35. (S)-3-hydroxyacyl-CoA:NAD+ oxidoreductase, EC 1.1.1.157
   H+ + NADH + 3-Oxoadipyl-CoA -> NAD + (3S)-3-Hydroxyadipyl-CoA  (cytosol)
   Genes: 2776381615

36. 3-hydroxy-5-methylhex-4-enoyl-CoA:NAD+ oxidoreductase, EC 1.1.1.35
   NAD + 3-Hydroxy-5-methylhex-4-enoyl-CoA <-> H+ + NADH + 5-Methyl-3-oxo-4-hexenoyl-CoA  (cytosol)
   Genes: 2776381615

37. 3-hydroxyacyl-CoA dehydrogenase (3-oxooctadecanoyl-CoA), EC 1.1.1.35
   NAD + (S)-3-Hydroxyoctadecanoyl-CoA -> H+ + NADH + 3-Oxostearoyl-CoA  (cytosol)
   Genes: 2776381615

38. 3-ketoacyl-CoA thiolase, EC 2.3.1.16, 2.3.1.9
   CoA + 3-Oxostearoyl-CoA -> H+ + Acetyl-CoA + Palmitoyl-CoA  (cytosol)
   Genes: 2776382512 or 2776382513

39. phenazine-1-carboxylic acid synthesis, step 2, EC 1.1.1.399
   H2O + 2-amino-2-deoxyisochorismic acid -> H+ + Pyruvate + trans-2,3-dihydro-3-hydroxyanthranilic acid  (cytosol)
   Genes: 2776381997

40. 3-Hydroxy-2-methylpropanoate:NAD+ oxidoreductase, EC 1.1.1.35
   NAD + (2R)-3-hydroxy-2-methylpropanoate <-> H+ + NADH + (2S)-2-methyl-3-oxopropanoate  (cytosol)
   Genes: 2776381615

Genes: 2776382512, 2776382513, 2776381615, 2776381997

Subsystem: 2-methylpropene degradation